Lightreactions in an organism or community that the file does not name (part 47 of 52)
Subsystem of Model Exported from COBRA Toolbox (emilpaulitz/PCM), a genome-scale metabolic model of an organism or community that the file does not name. It holds 1629 reactions and 110 genes.

- 2 H2O, water [chloroplast] + 4 H+, proton [chloroplast] + 4 Photon [chloroplast] + 2 Plastoquinone-9 [chloroplast] + 0.0101535 prot_G00236 [chloroplast] + 0.00851752 prot_G00247 [chloroplast] + 0.0043989 prot_G00294 [chloroplast] + 0.00585607 prot_G00357 [chloroplast] + 0.00411388 prot_G00602 [chloroplast] + 0.00354605 prot_G00645 [chloroplast] + 0.00334461 prot_G00899 [chloroplast] + 0.0105954 prot_G00948 [chloroplast] + 0.00747528 prot_G01087 [chloroplast] + 0.0033811 prot_G01673 [chloroplast] + 0.0118793 prot_G01704 [chloroplast] + 0.0170967 prot_G01712 [chloroplast] + 0.0266649 prot_G01722 [chloroplast] + 0.0144323 prot_P56761 [chloroplast] + 0.00342562 prot_P56779 [chloroplast] + 0.00150243 prot_P56781 [chloroplast] + 0.0025454 prot_P56782 [chloroplast] + 0.00239724 prot_P56790 [chloroplast] + 0.00163125 prot_P60129 [chloroplast] + 0.00139477 prot_P61839 [chloroplast] + 0.00161446 prot_P62095 [chloroplast] + 0.00152104 prot_P62100 [chloroplast] + 0.00138054 prot_P62109 [chloroplast] + 0.00172321 prot_P62113 [chloroplast] -> O2, oxygen [chloroplast] + 4 H+, proton [thylakoidLumen] + 2 Plastoquinol-9 [chloroplast]. photosystem II (EC 1.10.3.9), encoded by ATSah_0_CG10040 and ATSah_0_CG10620 and ATSah_0_CG10880 and ATSah_0_CG11100 and ATSah_0_1G15510 and ATSah_0_1G42560 and ATSah_0_1G60130 and ATSah_0_1G70900 and ATSah_0_2G15380 and ATSah_0_2G30860 and ATSah_0_3G30240 and ATSah_0_3G46130 and ATSah_0_4G14820 and AtCg00070 and AtCg00080 and AtCg00220 and AtCg00270 and AtCg00300 and AtCg00550 and AtCg00560 and AtCg00570 and AtCg00580 and AtCg00690 and AtCg00700.
- 2 H2O, water [chloroplast] + 4 H+, proton [chloroplast] + 4 Photon [chloroplast] + 2 Plastoquinone-9 [chloroplast] + 0.0101535 prot_G00236 [chloroplast] + 0.00851752 prot_G00247 [chloroplast] + 0.0043989 prot_G00294 [chloroplast] + 0.00585607 prot_G00357 [chloroplast] + 0.00411388 prot_G00602 [chloroplast] + 0.00354605 prot_G00645 [chloroplast] + 0.00334461 prot_G00899 [chloroplast] + 0.0105954 prot_G00948 [chloroplast] + 0.00747528 prot_G01087 [chloroplast] + 0.0033811 prot_G01591 [chloroplast] + 0.0170967 prot_G01606 [chloroplast] + 0.0115563 prot_G01681 [chloroplast] + 0.0266649 prot_G01748 [chloroplast] + 0.0144323 prot_P56761 [chloroplast] + 0.00342562 prot_P56779 [chloroplast] + 0.00150243 prot_P56781 [chloroplast] + 0.0025454 prot_P56782 [chloroplast] + 0.00239724 prot_P56790 [chloroplast] + 0.00163125 prot_P60129 [chloroplast] + 0.00139477 prot_P61839 [chloroplast] + 0.00161446 prot_P62095 [chloroplast] + 0.00152104 prot_P62100 [chloroplast] + 0.00138054 prot_P62109 [chloroplast] + 0.00172321 prot_P62113 [chloroplast] -> O2, oxygen [chloroplast] + 4 H+, proton [thylakoidLumen] + 2 Plastoquinol-9 [chloroplast]. photosystem II (EC 1.10.3.9), encoded by ATSah_0_CG10210 and ATSah_0_CG10340 and ATSah_0_CG10990 and ATSah_0_CG11090 and ATSah_0_1G15510 and ATSah_0_1G42560 and ATSah_0_1G60130 and ATSah_0_1G70900 and ATSah_0_2G15380 and ATSah_0_2G30860 and ATSah_0_3G30240 and ATSah_0_3G46130 and ATSah_0_4G14820 and AtCg00070 and AtCg00080 and AtCg00220 and AtCg00270 and AtCg00300 and AtCg00550 and AtCg00560 and AtCg00570 and AtCg00580 and AtCg00690 and AtCg00700.
- 2 H2O, water [chloroplast] + 4 H+, proton [chloroplast] + 4 Photon [chloroplast] + 2 Plastoquinone-9 [chloroplast] + 0.0101535 prot_G00236 [chloroplast] + 0.00851752 prot_G00247 [chloroplast] + 0.0043989 prot_G00294 [chloroplast] + 0.00585607 prot_G00357 [chloroplast] + 0.00411388 prot_G00602 [chloroplast] + 0.00354605 prot_G00645 [chloroplast] + 0.00334461 prot_G00899 [chloroplast] + 0.0105954 prot_G00948 [chloroplast] + 0.00747528 prot_G01087 [chloroplast] + 0.0170967 prot_G01637 [chloroplast] + 0.0033811 prot_G01673 [chloroplast] + 0.0115563 prot_G01681 [chloroplast] + 0.0266649 prot_G01748 [chloroplast] + 0.0144323 prot_P56761 [chloroplast] + 0.00342562 prot_P56779 [chloroplast] + 0.00150243 prot_P56781 [chloroplast] + 0.0025454 prot_P56782 [chloroplast] + 0.00239724 prot_P56790 [chloroplast] + 0.00163125 prot_P60129 [chloroplast] + 0.00139477 prot_P61839 [chloroplast] + 0.00161446 prot_P62095 [chloroplast] + 0.00152104 prot_P62100 [chloroplast] + 0.00138054 prot_P62109 [chloroplast] + 0.00172321 prot_P62113 [chloroplast] -> O2, oxygen [chloroplast] + 4 H+, proton [thylakoidLumen] + 2 Plastoquinol-9 [chloroplast]. photosystem II (EC 1.10.3.9), encoded by ATSah_0_CG10210 and ATSah_0_CG10340 and ATSah_0_CG10980 and ATSah_0_CG11100 and ATSah_0_1G15510 and ATSah_0_1G42560 and ATSah_0_1G60130 and ATSah_0_1G70900 and ATSah_0_2G15380 and ATSah_0_2G30860 and ATSah_0_3G30240 and ATSah_0_3G46130 and ATSah_0_4G14820 and AtCg00070 and AtCg00080 and AtCg00220 and AtCg00270 and AtCg00300 and AtCg00550 and AtCg00560 and AtCg00570 and AtCg00580 and AtCg00690 and AtCg00700.
- 2 H2O, water [chloroplast] + 4 H+, proton [chloroplast] + 4 Photon [chloroplast] + 2 Plastoquinone-9 [chloroplast] + 0.0101535 prot_G00236 [chloroplast] + 0.00851752 prot_G00247 [chloroplast] + 0.0043989 prot_G00294 [chloroplast] + 0.00585607 prot_G00357 [chloroplast] + 0.00411388 prot_G00602 [chloroplast] + 0.00354605 prot_G00645 [chloroplast] + 0.00334461 prot_G00899 [chloroplast] + 0.0105954 prot_G00948 [chloroplast] + 0.00747528 prot_G01087 [chloroplast] + 0.0033811 prot_G01591 [chloroplast] + 0.0170967 prot_G01637 [chloroplast] + 0.0118793 prot_G01704 [chloroplast] + 0.0266649 prot_G01722 [chloroplast] + 0.0144323 prot_P56761 [chloroplast] + 0.00342562 prot_P56779 [chloroplast] + 0.00150243 prot_P56781 [chloroplast] + 0.0025454 prot_P56782 [chloroplast] + 0.00239724 prot_P56790 [chloroplast] + 0.00163125 prot_P60129 [chloroplast] + 0.00139477 prot_P61839 [chloroplast] + 0.00161446 prot_P62095 [chloroplast] + 0.00152104 prot_P62100 [chloroplast] + 0.00138054 prot_P62109 [chloroplast] + 0.00172321 prot_P62113 [chloroplast] -> O2, oxygen [chloroplast] + 4 H+, proton [thylakoidLumen] + 2 Plastoquinol-9 [chloroplast]. photosystem II (EC 1.10.3.9), encoded by ATSah_0_CG10040 and ATSah_0_CG10620 and ATSah_0_CG10980 and ATSah_0_CG10990 and ATSah_0_1G15510 and ATSah_0_1G42560 and ATSah_0_1G60130 and ATSah_0_1G70900 and ATSah_0_2G15380 and ATSah_0_2G30860 and ATSah_0_3G30240 and ATSah_0_3G46130 and ATSah_0_4G14820 and AtCg00070 and AtCg00080 and AtCg00220 and AtCg00270 and AtCg00300 and AtCg00550 and AtCg00560 and AtCg00570 and AtCg00580 and AtCg00690 and AtCg00700.
- 2 H2O, water [chloroplast] + 4 H+, proton [chloroplast] + 4 Photon [chloroplast] + 2 Plastoquinone-9 [chloroplast] + 0.0101535 prot_G00236 [chloroplast] + 0.00851752 prot_G00247 [chloroplast] + 0.0043989 prot_G00294 [chloroplast] + 0.00585607 prot_G00357 [chloroplast] + 0.00411388 prot_G00602 [chloroplast] + 0.00354605 prot_G00645 [chloroplast] + 0.00334461 prot_G00899 [chloroplast] + 0.0105954 prot_G00948 [chloroplast] + 0.00747528 prot_G01087 [chloroplast] + 0.0266649 prot_G01579 [chloroplast] + 0.0170967 prot_G01606 [chloroplast] + 0.0118793 prot_G01662 [chloroplast] + 0.0033811 prot_G01701 [chloroplast] + 0.0144323 prot_P56761 [chloroplast] + 0.00342562 prot_P56779 [chloroplast] + 0.00150243 prot_P56781 [chloroplast] + 0.0025454 prot_P56782 [chloroplast] + 0.00239724 prot_P56790 [chloroplast] + 0.00163125 prot_P60129 [chloroplast] + 0.00139477 prot_P61839 [chloroplast] + 0.00161446 prot_P62095 [chloroplast] + 0.00152104 prot_P62100 [chloroplast] + 0.00138054 prot_P62109 [chloroplast] + 0.00172321 prot_P62113 [chloroplast] -> O2, oxygen [chloroplast] + 4 H+, proton [thylakoidLumen] + 2 Plastoquinol-9 [chloroplast]. photosystem II (EC 1.10.3.9), encoded by ATSah_0_CG10150 and ATSah_0_CG10480 and ATSah_0_CG10890 and ATSah_0_CG11090 and ATSah_0_1G15510 and ATSah_0_1G42560 and ATSah_0_1G60130 and ATSah_0_1G70900 and ATSah_0_2G15380 and ATSah_0_2G30860 and ATSah_0_3G30240 and ATSah_0_3G46130 and ATSah_0_4G14820 and AtCg00070 and AtCg00080 and AtCg00220 and AtCg00270 and AtCg00300 and AtCg00550 and AtCg00560 and AtCg00570 and AtCg00580 and AtCg00690 and AtCg00700.
- 2 H2O, water [chloroplast] + 4 H+, proton [chloroplast] + 4 Photon [chloroplast] + 2 Plastoquinone-9 [chloroplast] + 0.0101535 prot_G00236 [chloroplast] + 0.00851752 prot_G00247 [chloroplast] + 0.0043989 prot_G00294 [chloroplast] + 0.00585607 prot_G00357 [chloroplast] + 0.00411388 prot_G00602 [chloroplast] + 0.00354605 prot_G00645 [chloroplast] + 0.00334461 prot_G00899 [chloroplast] + 0.0105954 prot_G00948 [chloroplast] + 0.00747528 prot_G01087 [chloroplast] + 0.0266649 prot_G01579 [chloroplast] + 0.0118793 prot_G01662 [chloroplast] + 0.0033811 prot_G01673 [chloroplast] + 0.0170967 prot_G01712 [chloroplast] + 0.0144323 prot_P56761 [chloroplast] + 0.00342562 prot_P56779 [chloroplast] + 0.00150243 prot_P56781 [chloroplast] + 0.0025454 prot_P56782 [chloroplast] + 0.00239724 prot_P56790 [chloroplast] + 0.00163125 prot_P60129 [chloroplast] + 0.00139477 prot_P61839 [chloroplast] + 0.00161446 prot_P62095 [chloroplast] + 0.00152104 prot_P62100 [chloroplast] + 0.00138054 prot_P62109 [chloroplast] + 0.00172321 prot_P62113 [chloroplast] -> O2, oxygen [chloroplast] + 4 H+, proton [thylakoidLumen] + 2 Plastoquinol-9 [chloroplast]. photosystem II (EC 1.10.3.9), encoded by ATSah_0_CG10150 and ATSah_0_CG10480 and ATSah_0_CG10880 and ATSah_0_CG11100 and ATSah_0_1G15510 and ATSah_0_1G42560 and ATSah_0_1G60130 and ATSah_0_1G70900 and ATSah_0_2G15380 and ATSah_0_2G30860 and ATSah_0_3G30240 and ATSah_0_3G46130 and ATSah_0_4G14820 and AtCg00070 and AtCg00080 and AtCg00220 and AtCg00270 and AtCg00300 and AtCg00550 and AtCg00560 and AtCg00570 and AtCg00580 and AtCg00690 and AtCg00700.
- 2 H2O, water [chloroplast] + 4 H+, proton [chloroplast] + 4 Photon [chloroplast] + 2 Plastoquinone-9 [chloroplast] + 0.0101535 prot_G00236 [chloroplast] + 0.00851752 prot_G00247 [chloroplast] + 0.0043989 prot_G00294 [chloroplast] + 0.00585607 prot_G00357 [chloroplast] + 0.00411388 prot_G00602 [chloroplast] + 0.00354605 prot_G00645 [chloroplast] + 0.00334461 prot_G00899 [chloroplast] + 0.0105954 prot_G00948 [chloroplast] + 0.00747528 prot_G01087 [chloroplast] + 0.0266649 prot_G01579 [chloroplast] + 0.0033811 prot_G01591 [chloroplast] + 0.0170967 prot_G01637 [chloroplast] + 0.0118793 prot_G01662 [chloroplast] + 0.0144323 prot_P56761 [chloroplast] + 0.00342562 prot_P56779 [chloroplast] + 0.00150243 prot_P56781 [chloroplast] + 0.0025454 prot_P56782 [chloroplast] + 0.00239724 prot_P56790 [chloroplast] + 0.00163125 prot_P60129 [chloroplast] + 0.00139477 prot_P61839 [chloroplast] + 0.00161446 prot_P62095 [chloroplast] + 0.00152104 prot_P62100 [chloroplast] + 0.00138054 prot_P62109 [chloroplast] + 0.00172321 prot_P62113 [chloroplast] -> O2, oxygen [chloroplast] + 4 H+, proton [thylakoidLumen] + 2 Plastoquinol-9 [chloroplast]. photosystem II (EC 1.10.3.9), encoded by ATSah_0_CG10150 and ATSah_0_CG10480 and ATSah_0_CG10980 and ATSah_0_CG10990 and ATSah_0_1G15510 and ATSah_0_1G42560 and ATSah_0_1G60130 and ATSah_0_1G70900 and ATSah_0_2G15380 and ATSah_0_2G30860 and ATSah_0_3G30240 and ATSah_0_3G46130 and ATSah_0_4G14820 and AtCg00070 and AtCg00080 and AtCg00220 and AtCg00270 and AtCg00300 and AtCg00550 and AtCg00560 and AtCg00570 and AtCg00580 and AtCg00690 and AtCg00700.
- 2 H2O, water [chloroplast] + 4 H+, proton [chloroplast] + 4 Photon [chloroplast] + 2 Plastoquinone-9 [chloroplast] + 0.0101535 prot_G00236 [chloroplast] + 0.00851752 prot_G00247 [chloroplast] + 0.0043989 prot_G00294 [chloroplast] + 0.00585607 prot_G00357 [chloroplast] + 0.00411388 prot_G00602 [chloroplast] + 0.00354605 prot_G00645 [chloroplast] + 0.00334461 prot_G00899 [chloroplast] + 0.0105954 prot_G00948 [chloroplast] + 0.00747528 prot_G01087 [chloroplast] + 0.0266649 prot_G01579 [chloroplast] + 0.0033811 prot_G01591 [chloroplast] + 0.0170967 prot_G01606 [chloroplast] + 0.0118793 prot_G01704 [chloroplast] + 0.0144323 prot_P56761 [chloroplast] + 0.00342562 prot_P56779 [chloroplast] + 0.00150243 prot_P56781 [chloroplast] + 0.0025454 prot_P56782 [chloroplast] + 0.00239724 prot_P56790 [chloroplast] + 0.00163125 prot_P60129 [chloroplast] + 0.00139477 prot_P61839 [chloroplast] + 0.00161446 prot_P62095 [chloroplast] + 0.00152104 prot_P62100 [chloroplast] + 0.00138054 prot_P62109 [chloroplast] + 0.00172321 prot_P62113 [chloroplast] -> O2, oxygen [chloroplast] + 4 H+, proton [thylakoidLumen] + 2 Plastoquinol-9 [chloroplast]. photosystem II (EC 1.10.3.9), encoded by ATSah_0_CG10040 and ATSah_0_CG10480 and ATSah_0_CG10990 and ATSah_0_CG11090 and ATSah_0_1G15510 and ATSah_0_1G42560 and ATSah_0_1G60130 and ATSah_0_1G70900 and ATSah_0_2G15380 and ATSah_0_2G30860 and ATSah_0_3G30240 and ATSah_0_3G46130 and ATSah_0_4G14820 and AtCg00070 and AtCg00080 and AtCg00220 and AtCg00270 and AtCg00300 and AtCg00550 and AtCg00560 and AtCg00570 and AtCg00580 and AtCg00690 and AtCg00700.
- 2 H2O, water [chloroplast] + 4 H+, proton [chloroplast] + 4 Photon [chloroplast] + 2 Plastoquinone-9 [chloroplast] + 0.0101535 prot_G00236 [chloroplast] + 0.00851752 prot_G00247 [chloroplast] + 0.0043989 prot_G00294 [chloroplast] + 0.00585607 prot_G00357 [chloroplast] + 0.00411388 prot_G00602 [chloroplast] + 0.00354605 prot_G00645 [chloroplast] + 0.00334461 prot_G00899 [chloroplast] + 0.0105954 prot_G00948 [chloroplast] + 0.00747528 prot_G01087 [chloroplast] + 0.0266649 prot_G01579 [chloroplast] + 0.0170967 prot_G01637 [chloroplast] + 0.0033811 prot_G01673 [chloroplast] + 0.0118793 prot_G01704 [chloroplast] + 0.0144323 prot_P56761 [chloroplast] + 0.00342562 prot_P56779 [chloroplast] + 0.00150243 prot_P56781 [chloroplast] + 0.0025454 prot_P56782 [chloroplast] + 0.00239724 prot_P56790 [chloroplast] + 0.00163125 prot_P60129 [chloroplast] + 0.00139477 prot_P61839 [chloroplast] + 0.00161446 prot_P62095 [chloroplast] + 0.00152104 prot_P62100 [chloroplast] + 0.00138054 prot_P62109 [chloroplast] + 0.00172321 prot_P62113 [chloroplast] -> O2, oxygen [chloroplast] + 4 H+, proton [thylakoidLumen] + 2 Plastoquinol-9 [chloroplast]. photosystem II (EC 1.10.3.9), encoded by ATSah_0_CG10040 and ATSah_0_CG10480 and ATSah_0_CG10980 and ATSah_0_CG11100 and ATSah_0_1G15510 and ATSah_0_1G42560 and ATSah_0_1G60130 and ATSah_0_1G70900 and ATSah_0_2G15380 and ATSah_0_2G30860 and ATSah_0_3G30240 and ATSah_0_3G46130 and ATSah_0_4G14820 and AtCg00070 and AtCg00080 and AtCg00220 and AtCg00270 and AtCg00300 and AtCg00550 and AtCg00560 and AtCg00570 and AtCg00580 and AtCg00690 and AtCg00700.
- 2 H2O, water [chloroplast] + 4 H+, proton [chloroplast] + 4 Photon [chloroplast] + 2 Plastoquinone-9 [chloroplast] + 0.0101535 prot_G00236 [chloroplast] + 0.00851752 prot_G00247 [chloroplast] + 0.0043989 prot_G00294 [chloroplast] + 0.00585607 prot_G00357 [chloroplast] + 0.00411388 prot_G00602 [chloroplast] + 0.00354605 prot_G00645 [chloroplast] + 0.00334461 prot_G00899 [chloroplast] + 0.0105954 prot_G00948 [chloroplast] + 0.00747528 prot_G01087 [chloroplast] + 0.0266649 prot_G01579 [chloroplast] + 0.0115563 prot_G01681 [chloroplast] + 0.0033811 prot_G01701 [chloroplast] + 0.0170967 prot_G01712 [chloroplast] + 0.0144323 prot_P56761 [chloroplast] + 0.00342562 prot_P56779 [chloroplast] + 0.00150243 prot_P56781 [chloroplast] + 0.0025454 prot_P56782 [chloroplast] + 0.00239724 prot_P56790 [chloroplast] + 0.00163125 prot_P60129 [chloroplast] + 0.00139477 prot_P61839 [chloroplast] + 0.00161446 prot_P62095 [chloroplast] + 0.00152104 prot_P62100 [chloroplast] + 0.00138054 prot_P62109 [chloroplast] + 0.00172321 prot_P62113 [chloroplast] -> O2, oxygen [chloroplast] + 4 H+, proton [thylakoidLumen] + 2 Plastoquinol-9 [chloroplast]. photosystem II (EC 1.10.3.9), encoded by ATSah_0_CG10340 and ATSah_0_CG10480 and ATSah_0_CG10880 and ATSah_0_CG10890 and ATSah_0_1G15510 and ATSah_0_1G42560 and ATSah_0_1G60130 and ATSah_0_1G70900 and ATSah_0_2G15380 and ATSah_0_2G30860 and ATSah_0_3G30240 and ATSah_0_3G46130 and ATSah_0_4G14820 and AtCg00070 and AtCg00080 and AtCg00220 and AtCg00270 and AtCg00300 and AtCg00550 and AtCg00560 and AtCg00570 and AtCg00580 and AtCg00690 and AtCg00700.
- 2 H2O, water [chloroplast] + 4 H+, proton [chloroplast] + 4 Photon [chloroplast] + 2 Plastoquinone-9 [chloroplast] + 0.0101535 prot_G00236 [chloroplast] + 0.00851752 prot_G00247 [chloroplast] + 0.0043989 prot_G00294 [chloroplast] + 0.00585607 prot_G00357 [chloroplast] + 0.00411388 prot_G00602 [chloroplast] + 0.00354605 prot_G00645 [chloroplast] + 0.00334461 prot_G00899 [chloroplast] + 0.00721216 prot_G00996 [chloroplast] + 0.0106338 prot_G01424 [chloroplast] + 0.0033811 prot_G01591 [chloroplast] + 0.0170967 prot_G01637 [chloroplast] + 0.0118793 prot_G01693 [chloroplast] + 0.0266649 prot_G01748 [chloroplast] + 0.0144323 prot_P56761 [chloroplast] + 0.00342562 prot_P56779 [chloroplast] + 0.00150243 prot_P56781 [chloroplast] + 0.0025454 prot_P56782 [chloroplast] + 0.00239724 prot_P56790 [chloroplast] + 0.00163125 prot_P60129 [chloroplast] + 0.00139477 prot_P61839 [chloroplast] + 0.00161446 prot_P62095 [chloroplast] + 0.00152104 prot_P62100 [chloroplast] + 0.00138054 prot_P62109 [chloroplast] + 0.00172321 prot_P62113 [chloroplast] -> O2, oxygen [chloroplast] + 4 H+, proton [thylakoidLumen] + 2 Plastoquinol-9 [chloroplast]. photosystem II (EC 1.10.3.9), encoded by ATSah_0_CG10210 and ATSah_0_CG10980 and ATSah_0_CG10990 and ATSah_0_CG11420 and ATSah_0_1G15510 and ATSah_0_1G42560 and ATSah_0_1G60130 and ATSah_0_1G70900 and ATSah_0_2G15380 and ATSah_0_2G30860 and ATSah_0_3G30240 and ATSah_0_4G29200 and ATSah_0_5G64760 and AtCg00070 and AtCg00080 and AtCg00220 and AtCg00270 and AtCg00300 and AtCg00550 and AtCg00560 and AtCg00570 and AtCg00580 and AtCg00690 and AtCg00700.
- 2 H2O, water [chloroplast] + 4 H+, proton [chloroplast] + 4 Photon [chloroplast] + 2 Plastoquinone-9 [chloroplast] + 0.0101535 prot_G00236 [chloroplast] + 0.00851752 prot_G00247 [chloroplast] + 0.0043989 prot_G00294 [chloroplast] + 0.00585607 prot_G00357 [chloroplast] + 0.00411388 prot_G00602 [chloroplast] + 0.00354605 prot_G00645 [chloroplast] + 0.00334461 prot_G00899 [chloroplast] + 0.0105954 prot_G00948 [chloroplast] + 0.00747528 prot_G01087 [chloroplast] + 0.0118793 prot_G01662 [chloroplast] + 0.0033811 prot_G01701 [chloroplast] + 0.0170967 prot_G01712 [chloroplast] + 0.0266649 prot_G01737 [chloroplast] + 0.0144323 prot_P56761 [chloroplast] + 0.00342562 prot_P56779 [chloroplast] + 0.00150243 prot_P56781 [chloroplast] + 0.0025454 prot_P56782 [chloroplast] + 0.00239724 prot_P56790 [chloroplast] + 0.00163125 prot_P60129 [chloroplast] + 0.00139477 prot_P61839 [chloroplast] + 0.00161446 prot_P62095 [chloroplast] + 0.00152104 prot_P62100 [chloroplast] + 0.00138054 prot_P62109 [chloroplast] + 0.00172321 prot_P62113 [chloroplast] -> O2, oxygen [chloroplast] + 4 H+, proton [thylakoidLumen] + 2 Plastoquinol-9 [chloroplast]. photosystem II (EC 1.10.3.9), encoded by ATSah_0_CG10150 and ATSah_0_CG10660 and ATSah_0_CG10880 and ATSah_0_CG10890 and ATSah_0_1G15510 and ATSah_0_1G42560 and ATSah_0_1G60130 and ATSah_0_1G70900 and ATSah_0_2G15380 and ATSah_0_2G30860 and ATSah_0_3G30240 and ATSah_0_3G46130 and ATSah_0_4G14820 and AtCg00070 and AtCg00080 and AtCg00220 and AtCg00270 and AtCg00300 and AtCg00550 and AtCg00560 and AtCg00570 and AtCg00580 and AtCg00690 and AtCg00700.
- 2 H2O, water [chloroplast] + 4 H+, proton [chloroplast] + 4 Photon [chloroplast] + 2 Plastoquinone-9 [chloroplast] + 0.0101535 prot_G00236 [chloroplast] + 0.00851752 prot_G00247 [chloroplast] + 0.0043989 prot_G00294 [chloroplast] + 0.00585607 prot_G00357 [chloroplast] + 0.00411388 prot_G00602 [chloroplast] + 0.00354605 prot_G00645 [chloroplast] + 0.00334461 prot_G00899 [chloroplast] + 0.0105954 prot_G00948 [chloroplast] + 0.00747528 prot_G01087 [chloroplast] + 0.0266649 prot_G01623 [chloroplast] + 0.0170967 prot_G01637 [chloroplast] + 0.0118793 prot_G01662 [chloroplast] + 0.0033811 prot_G01701 [chloroplast] + 0.0144323 prot_P56761 [chloroplast] + 0.00342562 prot_P56779 [chloroplast] + 0.00150243 prot_P56781 [chloroplast] + 0.0025454 prot_P56782 [chloroplast] + 0.00239724 prot_P56790 [chloroplast] + 0.00163125 prot_P60129 [chloroplast] + 0.00139477 prot_P61839 [chloroplast] + 0.00161446 prot_P62095 [chloroplast] + 0.00152104 prot_P62100 [chloroplast] + 0.00138054 prot_P62109 [chloroplast] + 0.00172321 prot_P62113 [chloroplast] -> O2, oxygen [chloroplast] + 4 H+, proton [thylakoidLumen] + 2 Plastoquinol-9 [chloroplast]. photosystem II (EC 1.10.3.9), encoded by ATSah_0_CG10150 and ATSah_0_CG10560 and ATSah_0_CG10890 and ATSah_0_CG10980 and ATSah_0_1G15510 and ATSah_0_1G42560 and ATSah_0_1G60130 and ATSah_0_1G70900 and ATSah_0_2G15380 and ATSah_0_2G30860 and ATSah_0_3G30240 and ATSah_0_3G46130 and ATSah_0_4G14820 and AtCg00070 and AtCg00080 and AtCg00220 and AtCg00270 and AtCg00300 and AtCg00550 and AtCg00560 and AtCg00570 and AtCg00580 and AtCg00690 and AtCg00700.
- 2 H2O, water [chloroplast] + 4 H+, proton [chloroplast] + 4 Photon [chloroplast] + 2 Plastoquinone-9 [chloroplast] + 0.0101535 prot_G00236 [chloroplast] + 0.00851752 prot_G00247 [chloroplast] + 0.0043989 prot_G00294 [chloroplast] + 0.00585607 prot_G00357 [chloroplast] + 0.00411388 prot_G00602 [chloroplast] + 0.00354605 prot_G00645 [chloroplast] + 0.00334461 prot_G00899 [chloroplast] + 0.0105954 prot_G00948 [chloroplast] + 0.00747528 prot_G01087 [chloroplast] + 0.0033811 prot_G01591 [chloroplast] + 0.0266649 prot_G01623 [chloroplast] + 0.0118793 prot_G01662 [chloroplast] + 0.0170967 prot_G01712 [chloroplast] + 0.0144323 prot_P56761 [chloroplast] + 0.00342562 prot_P56779 [chloroplast] + 0.00150243 prot_P56781 [chloroplast] + 0.0025454 prot_P56782 [chloroplast] + 0.00239724 prot_P56790 [chloroplast] + 0.00163125 prot_P60129 [chloroplast] + 0.00139477 prot_P61839 [chloroplast] + 0.00161446 prot_P62095 [chloroplast] + 0.00152104 prot_P62100 [chloroplast] + 0.00138054 prot_P62109 [chloroplast] + 0.00172321 prot_P62113 [chloroplast] -> O2, oxygen [chloroplast] + 4 H+, proton [thylakoidLumen] + 2 Plastoquinol-9 [chloroplast]. photosystem II (EC 1.10.3.9), encoded by ATSah_0_CG10150 and ATSah_0_CG10560 and ATSah_0_CG10880 and ATSah_0_CG10990 and ATSah_0_1G15510 and ATSah_0_1G42560 and ATSah_0_1G60130 and ATSah_0_1G70900 and ATSah_0_2G15380 and ATSah_0_2G30860 and ATSah_0_3G30240 and ATSah_0_3G46130 and ATSah_0_4G14820 and AtCg00070 and AtCg00080 and AtCg00220 and AtCg00270 and AtCg00300 and AtCg00550 and AtCg00560 and AtCg00570 and AtCg00580 and AtCg00690 and AtCg00700.
- 2 H2O, water [chloroplast] + 4 H+, proton [chloroplast] + 4 Photon [chloroplast] + 2 Plastoquinone-9 [chloroplast] + 0.0101535 prot_G00236 [chloroplast] + 0.00851752 prot_G00247 [chloroplast] + 0.0043989 prot_G00294 [chloroplast] + 0.00585607 prot_G00357 [chloroplast] + 0.00411388 prot_G00602 [chloroplast] + 0.00354605 prot_G00645 [chloroplast] + 0.00334461 prot_G00899 [chloroplast] + 0.0105954 prot_G00948 [chloroplast] + 0.00747528 prot_G01087 [chloroplast] + 0.0170967 prot_G01606 [chloroplast] + 0.0266649 prot_G01623 [chloroplast] + 0.0033811 prot_G01701 [chloroplast] + 0.0118793 prot_G01704 [chloroplast] + 0.0144323 prot_P56761 [chloroplast] + 0.00342562 prot_P56779 [chloroplast] + 0.00150243 prot_P56781 [chloroplast] + 0.0025454 prot_P56782 [chloroplast] + 0.00239724 prot_P56790 [chloroplast] + 0.00163125 prot_P60129 [chloroplast] + 0.00139477 prot_P61839 [chloroplast] + 0.00161446 prot_P62095 [chloroplast] + 0.00152104 prot_P62100 [chloroplast] + 0.00138054 prot_P62109 [chloroplast] + 0.00172321 prot_P62113 [chloroplast] -> O2, oxygen [chloroplast] + 4 H+, proton [thylakoidLumen] + 2 Plastoquinol-9 [chloroplast]. photosystem II (EC 1.10.3.9), encoded by ATSah_0_CG10040 and ATSah_0_CG10560 and ATSah_0_CG10890 and ATSah_0_CG11090 and ATSah_0_1G15510 and ATSah_0_1G42560 and ATSah_0_1G60130 and ATSah_0_1G70900 and ATSah_0_2G15380 and ATSah_0_2G30860 and ATSah_0_3G30240 and ATSah_0_3G46130 and ATSah_0_4G14820 and AtCg00070 and AtCg00080 and AtCg00220 and AtCg00270 and AtCg00300 and AtCg00550 and AtCg00560 and AtCg00570 and AtCg00580 and AtCg00690 and AtCg00700.
- 2 H2O, water [chloroplast] + 4 H+, proton [chloroplast] + 4 Photon [chloroplast] + 2 Plastoquinone-9 [chloroplast] + 0.0101535 prot_G00236 [chloroplast] + 0.00851752 prot_G00247 [chloroplast] + 0.0043989 prot_G00294 [chloroplast] + 0.00585607 prot_G00357 [chloroplast] + 0.00411388 prot_G00602 [chloroplast] + 0.00354605 prot_G00645 [chloroplast] + 0.00334461 prot_G00899 [chloroplast] + 0.0105954 prot_G00948 [chloroplast] + 0.00747528 prot_G01087 [chloroplast] + 0.0266649 prot_G01623 [chloroplast] + 0.0033811 prot_G01673 [chloroplast] + 0.0118793 prot_G01704 [chloroplast] + 0.0170967 prot_G01712 [chloroplast] + 0.0144323 prot_P56761 [chloroplast] + 0.00342562 prot_P56779 [chloroplast] + 0.00150243 prot_P56781 [chloroplast] + 0.0025454 prot_P56782 [chloroplast] + 0.00239724 prot_P56790 [chloroplast] + 0.00163125 prot_P60129 [chloroplast] + 0.00139477 prot_P61839 [chloroplast] + 0.00161446 prot_P62095 [chloroplast] + 0.00152104 prot_P62100 [chloroplast] + 0.00138054 prot_P62109 [chloroplast] + 0.00172321 prot_P62113 [chloroplast] -> O2, oxygen [chloroplast] + 4 H+, proton [thylakoidLumen] + 2 Plastoquinol-9 [chloroplast]. photosystem II (EC 1.10.3.9), encoded by ATSah_0_CG10040 and ATSah_0_CG10560 and ATSah_0_CG10880 and ATSah_0_CG11100 and ATSah_0_1G15510 and ATSah_0_1G42560 and ATSah_0_1G60130 and ATSah_0_1G70900 and ATSah_0_2G15380 and ATSah_0_2G30860 and ATSah_0_3G30240 and ATSah_0_3G46130 and ATSah_0_4G14820 and AtCg00070 and AtCg00080 and AtCg00220 and AtCg00270 and AtCg00300 and AtCg00550 and AtCg00560 and AtCg00570 and AtCg00580 and AtCg00690 and AtCg00700.
- 2 H2O, water [chloroplast] + 4 H+, proton [chloroplast] + 4 Photon [chloroplast] + 2 Plastoquinone-9 [chloroplast] + 0.0101535 prot_G00236 [chloroplast] + 0.00851752 prot_G00247 [chloroplast] + 0.0043989 prot_G00294 [chloroplast] + 0.00585607 prot_G00357 [chloroplast] + 0.00411388 prot_G00602 [chloroplast] + 0.00354605 prot_G00645 [chloroplast] + 0.00334461 prot_G00899 [chloroplast] + 0.0105954 prot_G00948 [chloroplast] + 0.00747528 prot_G01087 [chloroplast] + 0.0170967 prot_G01637 [chloroplast] + 0.0033811 prot_G01701 [chloroplast] + 0.0118793 prot_G01704 [chloroplast] + 0.0266649 prot_G01737 [chloroplast] + 0.0144323 prot_P56761 [chloroplast] + 0.00342562 prot_P56779 [chloroplast] + 0.00150243 prot_P56781 [chloroplast] + 0.0025454 prot_P56782 [chloroplast] + 0.00239724 prot_P56790 [chloroplast] + 0.00163125 prot_P60129 [chloroplast] + 0.00139477 prot_P61839 [chloroplast] + 0.00161446 prot_P62095 [chloroplast] + 0.00152104 prot_P62100 [chloroplast] + 0.00138054 prot_P62109 [chloroplast] + 0.00172321 prot_P62113 [chloroplast] -> O2, oxygen [chloroplast] + 4 H+, proton [thylakoidLumen] + 2 Plastoquinol-9 [chloroplast]. photosystem II (EC 1.10.3.9), encoded by ATSah_0_CG10040 and ATSah_0_CG10660 and ATSah_0_CG10890 and ATSah_0_CG10980 and ATSah_0_1G15510 and ATSah_0_1G42560 and ATSah_0_1G60130 and ATSah_0_1G70900 and ATSah_0_2G15380 and ATSah_0_2G30860 and ATSah_0_3G30240 and ATSah_0_3G46130 and ATSah_0_4G14820 and AtCg00070 and AtCg00080 and AtCg00220 and AtCg00270 and AtCg00300 and AtCg00550 and AtCg00560 and AtCg00570 and AtCg00580 and AtCg00690 and AtCg00700.
- 2 H2O, water [chloroplast] + 4 H+, proton [chloroplast] + 4 Photon [chloroplast] + 2 Plastoquinone-9 [chloroplast] + 0.0101535 prot_G00236 [chloroplast] + 0.00851752 prot_G00247 [chloroplast] + 0.0043989 prot_G00294 [chloroplast] + 0.00585607 prot_G00357 [chloroplast] + 0.00411388 prot_G00602 [chloroplast] + 0.00354605 prot_G00645 [chloroplast] + 0.00334461 prot_G00899 [chloroplast] + 0.0105954 prot_G00948 [chloroplast] + 0.00747528 prot_G01087 [chloroplast] + 0.0033811 prot_G01591 [chloroplast] + 0.0118793 prot_G01704 [chloroplast] + 0.0170967 prot_G01712 [chloroplast] + 0.0266649 prot_G01737 [chloroplast] + 0.0144323 prot_P56761 [chloroplast] + 0.00342562 prot_P56779 [chloroplast] + 0.00150243 prot_P56781 [chloroplast] + 0.0025454 prot_P56782 [chloroplast] + 0.00239724 prot_P56790 [chloroplast] + 0.00163125 prot_P60129 [chloroplast] + 0.00139477 prot_P61839 [chloroplast] + 0.00161446 prot_P62095 [chloroplast] + 0.00152104 prot_P62100 [chloroplast] + 0.00138054 prot_P62109 [chloroplast] + 0.00172321 prot_P62113 [chloroplast] -> O2, oxygen [chloroplast] + 4 H+, proton [thylakoidLumen] + 2 Plastoquinol-9 [chloroplast]. photosystem II (EC 1.10.3.9), encoded by ATSah_0_CG10040 and ATSah_0_CG10660 and ATSah_0_CG10880 and ATSah_0_CG10990 and ATSah_0_1G15510 and ATSah_0_1G42560 and ATSah_0_1G60130 and ATSah_0_1G70900 and ATSah_0_2G15380 and ATSah_0_2G30860 and ATSah_0_3G30240 and ATSah_0_3G46130 and ATSah_0_4G14820 and AtCg00070 and AtCg00080 and AtCg00220 and AtCg00270 and AtCg00300 and AtCg00550 and AtCg00560 and AtCg00570 and AtCg00580 and AtCg00690 and AtCg00700.
- 2 H2O, water [chloroplast] + 4 H+, proton [chloroplast] + 4 Photon [chloroplast] + 2 Plastoquinone-9 [chloroplast] + 0.0101535 prot_G00236 [chloroplast] + 0.00851752 prot_G00247 [chloroplast] + 0.0043989 prot_G00294 [chloroplast] + 0.00585607 prot_G00357 [chloroplast] + 0.00411388 prot_G00602 [chloroplast] + 0.00354605 prot_G00645 [chloroplast] + 0.00334461 prot_G00899 [chloroplast] + 0.0105954 prot_G00948 [chloroplast] + 0.00747528 prot_G01087 [chloroplast] + 0.0033811 prot_G01591 [chloroplast] + 0.0266649 prot_G01623 [chloroplast] + 0.0170967 prot_G01637 [chloroplast] + 0.0118793 prot_G01704 [chloroplast] + 0.0144323 prot_P56761 [chloroplast] + 0.00342562 prot_P56779 [chloroplast] + 0.00150243 prot_P56781 [chloroplast] + 0.0025454 prot_P56782 [chloroplast] + 0.00239724 prot_P56790 [chloroplast] + 0.00163125 prot_P60129 [chloroplast] + 0.00139477 prot_P61839 [chloroplast] + 0.00161446 prot_P62095 [chloroplast] + 0.00152104 prot_P62100 [chloroplast] + 0.00138054 prot_P62109 [chloroplast] + 0.00172321 prot_P62113 [chloroplast] -> O2, oxygen [chloroplast] + 4 H+, proton [thylakoidLumen] + 2 Plastoquinol-9 [chloroplast]. photosystem II (EC 1.10.3.9), encoded by ATSah_0_CG10040 and ATSah_0_CG10560 and ATSah_0_CG10980 and ATSah_0_CG10990 and ATSah_0_1G15510 and ATSah_0_1G42560 and ATSah_0_1G60130 and ATSah_0_1G70900 and ATSah_0_2G15380 and ATSah_0_2G30860 and ATSah_0_3G30240 and ATSah_0_3G46130 and ATSah_0_4G14820 and AtCg00070 and AtCg00080 and AtCg00220 and AtCg00270 and AtCg00300 and AtCg00550 and AtCg00560 and AtCg00570 and AtCg00580 and AtCg00690 and AtCg00700.
- 2 H2O, water [chloroplast] + 4 H+, proton [chloroplast] + 4 Photon [chloroplast] + 2 Plastoquinone-9 [chloroplast] + 0.0101535 prot_G00236 [chloroplast] + 0.00851752 prot_G00247 [chloroplast] + 0.0043989 prot_G00294 [chloroplast] + 0.00585607 prot_G00357 [chloroplast] + 0.00411388 prot_G00602 [chloroplast] + 0.00354605 prot_G00645 [chloroplast] + 0.00334461 prot_G00899 [chloroplast] + 0.0105954 prot_G00948 [chloroplast] + 0.00747528 prot_G01087 [chloroplast] + 0.0170967 prot_G01606 [chloroplast] + 0.0118793 prot_G01662 [chloroplast] + 0.0033811 prot_G01673 [chloroplast] + 0.0266649 prot_G01748 [chloroplast] + 0.0144323 prot_P56761 [chloroplast] + 0.00342562 prot_P56779 [chloroplast] + 0.00150243 prot_P56781 [chloroplast] + 0.0025454 prot_P56782 [chloroplast] + 0.00239724 prot_P56790 [chloroplast] + 0.00163125 prot_P60129 [chloroplast] + 0.00139477 prot_P61839 [chloroplast] + 0.00161446 prot_P62095 [chloroplast] + 0.00152104 prot_P62100 [chloroplast] + 0.00138054 prot_P62109 [chloroplast] + 0.00172321 prot_P62113 [chloroplast] -> O2, oxygen [chloroplast] + 4 H+, proton [thylakoidLumen] + 2 Plastoquinol-9 [chloroplast]. photosystem II (EC 1.10.3.9), encoded by ATSah_0_CG10150 and ATSah_0_CG10210 and ATSah_0_CG11090 and ATSah_0_CG11100 and ATSah_0_1G15510 and ATSah_0_1G42560 and ATSah_0_1G60130 and ATSah_0_1G70900 and ATSah_0_2G15380 and ATSah_0_2G30860 and ATSah_0_3G30240 and ATSah_0_3G46130 and ATSah_0_4G14820 and AtCg00070 and AtCg00080 and AtCg00220 and AtCg00270 and AtCg00300 and AtCg00550 and AtCg00560 and AtCg00570 and AtCg00580 and AtCg00690 and AtCg00700.
- 2 H2O, water [chloroplast] + 4 H+, proton [chloroplast] + 4 Photon [chloroplast] + 2 Plastoquinone-9 [chloroplast] + 0.0101535 prot_G00236 [chloroplast] + 0.00851752 prot_G00247 [chloroplast] + 0.0043989 prot_G00294 [chloroplast] + 0.00585607 prot_G00357 [chloroplast] + 0.00411388 prot_G00602 [chloroplast] + 0.00354605 prot_G00645 [chloroplast] + 0.00334461 prot_G00899 [chloroplast] + 0.0105954 prot_G00948 [chloroplast] + 0.00747528 prot_G01087 [chloroplast] + 0.0118793 prot_G01662 [chloroplast] + 0.0033811 prot_G01701 [chloroplast] + 0.0170967 prot_G01712 [chloroplast] + 0.0266649 prot_G01722 [chloroplast] + 0.0144323 prot_P56761 [chloroplast] + 0.00342562 prot_P56779 [chloroplast] + 0.00150243 prot_P56781 [chloroplast] + 0.0025454 prot_P56782 [chloroplast] + 0.00239724 prot_P56790 [chloroplast] + 0.00163125 prot_P60129 [chloroplast] + 0.00139477 prot_P61839 [chloroplast] + 0.00161446 prot_P62095 [chloroplast] + 0.00152104 prot_P62100 [chloroplast] + 0.00138054 prot_P62109 [chloroplast] + 0.00172321 prot_P62113 [chloroplast] -> O2, oxygen [chloroplast] + 4 H+, proton [thylakoidLumen] + 2 Plastoquinol-9 [chloroplast]. photosystem II (EC 1.10.3.9), encoded by ATSah_0_CG10150 and ATSah_0_CG10620 and ATSah_0_CG10880 and ATSah_0_CG10890 and ATSah_0_1G15510 and ATSah_0_1G42560 and ATSah_0_1G60130 and ATSah_0_1G70900 and ATSah_0_2G15380 and ATSah_0_2G30860 and ATSah_0_3G30240 and ATSah_0_3G46130 and ATSah_0_4G14820 and AtCg00070 and AtCg00080 and AtCg00220 and AtCg00270 and AtCg00300 and AtCg00550 and AtCg00560 and AtCg00570 and AtCg00580 and AtCg00690 and AtCg00700.
- 2 H2O, water [chloroplast] + 4 H+, proton [chloroplast] + 4 Photon [chloroplast] + 2 Plastoquinone-9 [chloroplast] + 0.0101535 prot_G00236 [chloroplast] + 0.00851752 prot_G00247 [chloroplast] + 0.0043989 prot_G00294 [chloroplast] + 0.00585607 prot_G00357 [chloroplast] + 0.00411388 prot_G00602 [chloroplast] + 0.00354605 prot_G00645 [chloroplast] + 0.00334461 prot_G00899 [chloroplast] + 0.00721216 prot_G00996 [chloroplast] + 0.0106338 prot_G01424 [chloroplast] + 0.0033811 prot_G01701 [chloroplast] + 0.0170967 prot_G01712 [chloroplast] + 0.0118793 prot_G01719 [chloroplast] + 0.0266649 prot_G01748 [chloroplast] + 0.0144323 prot_P56761 [chloroplast] + 0.00342562 prot_P56779 [chloroplast] + 0.00150243 prot_P56781 [chloroplast] + 0.0025454 prot_P56782 [chloroplast] + 0.00239724 prot_P56790 [chloroplast] + 0.00163125 prot_P60129 [chloroplast] + 0.00139477 prot_P61839 [chloroplast] + 0.00161446 prot_P62095 [chloroplast] + 0.00152104 prot_P62100 [chloroplast] + 0.00138054 prot_P62109 [chloroplast] + 0.00172321 prot_P62113 [chloroplast] -> O2, oxygen [chloroplast] + 4 H+, proton [thylakoidLumen] + 2 Plastoquinol-9 [chloroplast]. photosystem II (EC 1.10.3.9), encoded by ATSah_0_CG10210 and ATSah_0_CG10880 and ATSah_0_CG10890 and ATSah_0_CG11620 and ATSah_0_1G15510 and ATSah_0_1G42560 and ATSah_0_1G60130 and ATSah_0_1G70900 and ATSah_0_2G15380 and ATSah_0_2G30860 and ATSah_0_3G30240 and ATSah_0_4G29200 and ATSah_0_5G64760 and AtCg00070 and AtCg00080 and AtCg00220 and AtCg00270 and AtCg00300 and AtCg00550 and AtCg00560 and AtCg00570 and AtCg00580 and AtCg00690 and AtCg00700.
- 2 H2O, water [chloroplast] + 4 H+, proton [chloroplast] + 4 Photon [chloroplast] + 2 Plastoquinone-9 [chloroplast] + 0.0101535 prot_G00236 [chloroplast] + 0.00851752 prot_G00247 [chloroplast] + 0.0043989 prot_G00294 [chloroplast] + 0.00585607 prot_G00357 [chloroplast] + 0.00411388 prot_G00602 [chloroplast] + 0.00354605 prot_G00645 [chloroplast] + 0.00334461 prot_G00899 [chloroplast] + 0.0105954 prot_G00948 [chloroplast] + 0.00747528 prot_G01087 [chloroplast] + 0.0170967 prot_G01606 [chloroplast] + 0.0115563 prot_G01681 [chloroplast] + 0.0033811 prot_G01701 [chloroplast] + 0.0266649 prot_G01748 [chloroplast] + 0.0144323 prot_P56761 [chloroplast] + 0.00342562 prot_P56779 [chloroplast] + 0.00150243 prot_P56781 [chloroplast] + 0.0025454 prot_P56782 [chloroplast] + 0.00239724 prot_P56790 [chloroplast] + 0.00163125 prot_P60129 [chloroplast] + 0.00139477 prot_P61839 [chloroplast] + 0.00161446 prot_P62095 [chloroplast] + 0.00152104 prot_P62100 [chloroplast] + 0.00138054 prot_P62109 [chloroplast] + 0.00172321 prot_P62113 [chloroplast] -> O2, oxygen [chloroplast] + 4 H+, proton [thylakoidLumen] + 2 Plastoquinol-9 [chloroplast]. photosystem II (EC 1.10.3.9), encoded by ATSah_0_CG10210 and ATSah_0_CG10340 and ATSah_0_CG10890 and ATSah_0_CG11090 and ATSah_0_1G15510 and ATSah_0_1G42560 and ATSah_0_1G60130 and ATSah_0_1G70900 and ATSah_0_2G15380 and ATSah_0_2G30860 and ATSah_0_3G30240 and ATSah_0_3G46130 and ATSah_0_4G14820 and AtCg00070 and AtCg00080 and AtCg00220 and AtCg00270 and AtCg00300 and AtCg00550 and AtCg00560 and AtCg00570 and AtCg00580 and AtCg00690 and AtCg00700.